Organism: Saccharomyces cerevisiae
Category: Metabolite Pathway / Metabolic

## Reactions
1. Hydrogen Ion + Glycerone phosphate + NADPH => NADP + Glycerol 3-phosphate
2. (2E)-Hexadecenoyl-CoA + Glycerol 3-phosphate => Coenzyme A + 1-palmitoylglycerol 3-phosphate; enzyme: Glycerol-3-phosphate O-acyltransferase (GPT2, SCT1)
3. Palmityl-CoA + 1-palmitoylglycerol 3-phosphate => Coenzyme A + PA(14:1(11Z)/15:0); enzyme: oleoyl-CoA: lysophosphatidate acyltransferase (LOA1, ALE1, TGL4, SLC1, TGL5)
4. Transport: PA(14:1(11Z)/15:0) [Mitochondrial Outer Membrane] => PA(14:1(11Z)/15:0) [Inner Membrane]; transporter: Ups1/Mdm35p heterodimer (UPS1, MDM35)
5. Transport: PA(14:1(11Z)/15:0) [Endoplasmic Reticulum] => PA(14:1(11Z)/15:0) [Mitochondrial Outer Membrane]; transporter: ERMES COMPLEX (MMM1, MDM12, MDM10, MDM34)
6. Cytidine triphosphate + Hydrogen Ion + PA(14:1(11Z)/15:0) => CDP-DG(14:1(11Z)/15:0) + Pyrophosphate; enzyme: Phosphatidate cytidylyltransferase (CDS1, TAM41); EC 2.7.7.41
7. CDP-DG(14:1(11Z)/15:0) + Glycerol 3-phosphate => Cytidine monophosphate + PGP(16:0/16:0) + Hydrogen Ion; enzyme: CDP-diacylglycerol--glycerol-3-phosphate 3-phosphatidyltransferase (PGS1); EC 2.7.8.5
8. Water + PGP(16:0/16:0) => PG(16:0/16:0) + Phosphate; enzyme: Phosphatidylglycerophosphatase GEP4, mitochondrial (GEP4); EC 3.1.3.27
9. PG(16:0/16:0) + CDP-DG(18:1(9Z)/23:1(9Z)) => Cytidine monophosphate + Hydrogen Ion + CL(14:1(11Z)/15:0/18:1(9Z)/23:1(9Z)); enzyme: Cardiolipin synthase (CMP-forming) (CRD1); EC 2.7.8.41
10. CL(14:1(11Z)/15:0/18:1(9Z)/23:1(9Z)) => CL(14:1(11Z)/15:0/18:1(9Z)/23:1(9Z)) (the change is not specified)
11. CL(14:1(11Z)/15:0/18:1(9Z)/23:1(9Z)) => 1-MLCL(0:0/16:0/16:0/16:0); enzyme: lipase Cldp1 (CENPK1137D_3078)
12. 1-MLCL(0:0/16:0/16:0/16:0) => 2-MLCL(16:0/16:0/16:0/0:0)
13. 2-MLCL(16:0/16:0/16:0/0:0) => 2-MLCL(16:0/16:0/16:0/0:0) (the change is not specified)
14. 2-MLCL(16:0/16:0/16:0/0:0) => CL(14:1(11Z)/15:0/18:1(9Z)/23:1(9Z)); enzyme: transacylase Taz1p (CENPK1137D_1833)

## Proteins
Glycerol-3-phosphate O-acyltransferase 2 (GPT2, P36148); Glycerol-3-phosphate O-acyltransferase 1 (SCT1, P32784); acyl-CoA:lyso-phospholipid acyltransferase (ALE1, Q08548); Probable 1-acyl-sn-glycerol-3-phosphate acyltransferase (SLC1, P33333); Lipase 4 (TGL4, P36165); Lysophosphatidic acid:oleoyl-CoA acyltransferase 1 (LOA1, Q06508); Lipase 5 (TGL5, Q12043); CDP-diacylglycerol--glycerol-3-phosphate 3-phosphatidyltransferase (PGS1, P25578); Phosphatidate cytidylyltransferase, mitochondrial (TAM41, P53230); Phosphatidylglycerophosphatase GEP4, mitochondrial (GEP4, P38812); Protein UPS1, mitochondrial (UPS1, Q05776); Mitochondrial distribution and morphology protein 34 (MDM34, P53083); Phosphatidate cytidylyltransferase (CDS1, P38221); Mitochondrial distribution and morphology protein 35 (MDM35, O60200); Maintenance of mitochondrial morphology protein 1 (MMM1, P41800); Mitochondrial distribution and morphology protein 10 (MDM10, P18409); Mitochondrial distribution and morphology protein 12 (MDM12, Q92328); Cardiolipin synthase (CMP-forming) (CRD1, Q07560); lipase Cldp1 (CENPK1137D_3078, N1P9W4); transacylase Taz1p (CENPK1137D_1833, N1NWI7)

## Metabolites
(2E)-Hexadecenoyl-CoA; 1-MLCL(0:0/16:0/16:0/16:0); 1-palmitoylglycerol 3-phosphate; 2-MLCL(16:0/16:0/16:0/0:0); CDP-DG(14:1(11Z)/15:0); CDP-DG(18:1(9Z)/23:1(9Z)); CL(14:1(11Z)/15:0/18:1(9Z)/23:1(9Z)); Coenzyme A; Cytidine monophosphate; Cytidine triphosphate; Glycerol 3-phosphate; Glycerone phosphate; Hydrogen Ion; NADP; NADPH; PA(14:1(11Z)/15:0); PG(16:0/16:0); PGP(16:0/16:0); Palmityl-CoA; Phosphate; Pyrophosphate; Water

## Description
The biosynthesis of cardiolipin (CL) begins in the endoplasmic reticulum. Glycerone phosphate interacts with an NADPH resulting in the release of NADP and glycerol 3-phosphate. Glycerol 3-phosphate reacts with glycerol-3-phosphate O-acyltransferase resulting in the release of 1-acyl-sn-glycerol 3-phosphate (lysophosphatidic acid or LysoPA). The resulting compound reacts with an acyl-CoA via lysophosphatidate acyltransferase, resulting in the release of a phosphatidic acid (PA or 1,2-diacyl-sn-glycerol 3-phosphate). Phosphatidic acid is transported to the mitochondrial outer membrane. Once in, it gets transported into the mitochondrial inner membrane. The phosphatidic acid reacts with cytidine triphosphate through a phosphatidate cytidyltransferase resulting in the release of a CDP-diacylglycerol (CDP-DG). The resulting compound reacts with a glycerol 3-phosphate through a CDP-diacylglycerol-glycerol-3-phosphate 3-phosphatidyltransferase resulting in the release of cytidine monophosphate and phosphatidylglycerophosphate (PGP). PGP reacts with phosphatidylglycerophosphatase GEP4 resulting in the release of phosphatidylglycerol (PG). PG reacts with a CDP-DG through a cardiolipin synthase resulting in the release of CL and cytidine monophosphate. Cardiolipin remodelling begins with the removal of an acyl chain to form 1-monolysocardiolipin (1-MLCL) via the lipase Cld1p. This is followed by the enzyme Taz1p transferring an acyl chain from a phospholipid (e.g. phosphatidylcholine) to reform cardiolipin.

## References
PMID 8196651, PMID 7961476, PMID 15210723, PMID 7476212, PMID 8789261, PMID 9169874, PMID 11544256, PMID 8196765, PMID 24374639, PMID 7608137, PMID 1332308, PMID 8972579, PMID 8203164

Pathway: Cardiolipin Biosynthesis CL(14:1(11Z)/15:0/18:1(9Z)/23:1(9Z)) (SMP0008925, PW009783)